One subsystem of AGORA2 Campylobacter coli 2698, a genome-scale metabolic model of Campylobacter coli 2698, version 2.01: 8 reactions and 11 genes.

1. Carbamoyl-Phosphate Synthase (Glutamine-Hydrolysing), EC 6.3.5.5
   2 ATP + L-glutamine + H2O + Bicarbonate → 2 ADP + Carbamoyl phosphate + L-glutamate + 2 H+ + phosphate  (cytosol)
   Genes: 887321.3.671_4.peg or 887321.3.98_1.peg

2. aspartate carbamoyltransferase, EC 2.1.3.2
   L-aspartate + Carbamoyl phosphate → N-Carbamoyl-L-aspartate + H+ + phosphate  (cytosol)
   Genes: 887321.3.826_5.peg

3. Dihydroorotase, EC 3.5.2.3
   (S)-dihydroorotate + H2O ⇌ N-Carbamoyl-L-aspartate + H+  (cytosol)
   Genes: 887321.3.1392_6.peg

4. CTP Synthase (Glutamine), EC 6.3.4.2
   ATP + L-glutamine + H2O + UTP → ADP + CTP + L-glutamate + 2 H+ + phosphate  (cytosol)
   Genes: 887321.3.1361_19.peg

5. dihydoorotic acid dehydrogenase NAD
   (S)-dihydroorotate + NAD+ ⇌ H+ + NADH + Orotate  (cytosol)

6. Orotidine-5-phosphate pyrophosphate phosphoribosyltransferase, EC 2.4.2.10
   Orotate + 5-Phospho-alpha-D-ribose 1-diphosphate → Orotidine 5-phosphate + Diphosphate  (cytosol)
   Genes: 887321.3.74_13.peg

7. Orotidine-5-Phosphate Decarboxylase, EC 4.1.1.23
   H+ + Orotidine 5-phosphate → CO2 + UMP  (cytosol)
   Genes: 887321.3.207_14.peg

8. yUMP synthetase, EC 4.2.1.70
   alpha-D-Ribose 5-phosphate + uracil ⇌ H2O + Pseudouridine 5-phosphate  (cytosol)
   Genes: (CCO117_RS03870 and CCO117_RS06225) or unknown genes and CCO117_RS05165 and FOC43_RS07210)

Genes: 887321.3.826_5.peg, 887321.3.671_4.peg, 887321.3.98_1.peg, 887321.3.1361_19.peg, 887321.3.1392_6.peg, 887321.3.207_14.peg, 887321.3.74_13.peg, CCO117_RS03870, CCO117_RS06225, CCO117_RS05165, FOC43_RS07210

Subsystem: Pyrimidine synthesis